One subsystem of Results_151015_negative_control_0.25_iMM904_NADcorrected_1127_FTHFLm (tlawrence3/Tasmanian-Devil), a genome-scale metabolic model of Saccharomyces cerevisiae S288C: 68 reactions and 7 genes.
The model file names no subsystems; reactions are grouped by the subsystem or pathway that their identifiers have in BiGG, VMH, KEGG or MetaCyc, so a group may be only a fragment of its pathway.

1. 2 Dehydro 3 deoxy D arabino heptonate7 phohsphate mitochondrial transport via diffusion
   2 Dehydro 3 deoxy D arabino heptonate 7 phosphate [cytosol] <-> 2 Dehydro 3 deoxy D arabino heptonate 7 phosphate [mitochondrion]

2. 2 Dehydropantoate mitochondrial transport
   2_Dehydropantoate [cytosol] <-> 2_Dehydropantoate [mitochondrion]

3. 2 Methylbutanal transport  mitochondrial
   2_methylbutyraldehyde [cytosol] <-> 2_methylbutyraldehyde [mitochondrion]

4. 2 methyl 1 butanol transport  mitochondrial
   2 methyl 1 butanol [cytosol] <-> 2 methyl 1 butanol [mitochondrion]

5. 2 methylpropanal transport  mitochondrial
   2_methylpropanal [cytosol] <-> 2_methylpropanal [mitochondrion]

6. 2obut transporter  mitochondrial
   2_Oxobutanoate [cytosol] <-> 2_Oxobutanoate [mitochondrion]

7. 2 oxoadipate transport out of mitochondria via diffusion
   2_Oxoadipate [mitochondrion] -> 2_Oxoadipate [cytosol]

8. 2 phenylethanol reversible transport  mitochondrial
   2_phenylethanol [mitochondrion] <-> 2_phenylethanol [cytosol]

9. 3  4 hydroxyphenyl pyruvate mitochondrial transport via proton symport
   3 4 Hydroxyphenyl pyruvate [cytosol] + H [cytosol] <-> 3 4 Hydroxyphenyl pyruvate [mitochondrion] + H [mitochondrion]

10. 2 Isopropylmalate transport  diffusion  mitochondrial
   3 Carboxy 3 hydroxy 4 methylpentanoate [cytosol] <-> 3 Carboxy 3 hydroxy 4 methylpentanoate [mitochondrion]

11. 3 Hexaprenyl 4 5 dihydroxybenzoate transport  mitochondrial
   3 Hexaprenyl 4 5 dihydroxybenzoate [cytosol] <-> 3 Hexaprenyl 4 5 dihydroxybenzoate [mitochondrion]

12. 3 methylbutanal transport  mitochondrial
   3_Methylbutanal [cytosol] <-> 3_Methylbutanal [mitochondrion]

13. 3 methyl 2 oxobutanoate transport  diffusion  mitochondrial
   3 Methyl 2 oxobutanoate [cytosol] <-> 3 Methyl 2 oxobutanoate [mitochondrion]

14. 3 Methyl 2 oxopentanoate transport  diffusion  mitochondrial
   S 3 Methyl 2 oxopentanoate [cytosol] <-> S 3 Methyl 2 oxopentanoate [mitochondrion]

15. 3 Octaprenyl 4 hydroxybenzoate mitochondrial transport
   3 Hexaprenyl 4 hydroxybenzoate [cytosol] <-> 3 Hexaprenyl 4 hydroxybenzoate [mitochondrion]

16. 4 Aminobenzoate mitochondrial transport via diffusion
   4_Aminobenzoate [cytosol] <-> 4_Aminobenzoate [mitochondrion]

17. 4 Hydroxybenzoate mitochondrial transport
   4_Hydroxybenzoate [cytosol] <-> 4_Hydroxybenzoate [mitochondrion]

18. Acetaldehyde mitochondrial diffusion
   Acetaldehyde [mitochondrion] <-> Acetaldehyde [cytosol]

19. O acetylcarnintine transport into mitochondria via diffusion
   O_Acetylcarnitine [cytosol] -> O_Acetylcarnitine [mitochondrion]

20. Acetate transport  mitochondrial
   Acetate [cytosol] <-> Acetate [mitochondrion]

21. S adenosyl L homocysteine reversible transport  mitochondrial
   S Adenosyl L homocysteine [cytosol] <-> S Adenosyl L homocysteine [mitochondrion]

22. Alanine transport from mitochondia to cytoplasm
   L_Alanine [mitochondrion] -> L_Alanine [cytosol]

23. Aspartate mitochondrial transport via proton symport
   L_Aspartate [cytosol] + H [cytosol] <-> L_Aspartate [mitochondrion] + H [mitochondrion]

24. ADPATP transporter  mitochondrial
   ADP [cytosol] + ATP [mitochondrion] + H [cytosol] -> ADP [mitochondrion] + ATP [cytosol] + H [mitochondrion]
   Genes: AAC3 or PET9 or AAC1

25. Citrate transport  mitochondrial
   Citrate [cytosol] + L_Malate [mitochondrion] <-> Citrate [mitochondrion] + L_Malate [cytosol]
   Genes: CTP1

26. Citrate transport  mitochondrial
   Citrate [cytosol] + Phosphoenolpyruvate [mitochondrion] <-> Citrate [mitochondrion] + Phosphoenolpyruvate [cytosol]
   Genes: CTP1

27. CO2 transport  diffusion   mitochondrial
   CO2 [cytosol] <-> CO2 [mitochondrion]

28. L carnitine transport out of mitochondria via diffusion
   L_Carnitine [mitochondrion] -> L_Carnitine [cytosol]

29. Dihydroxyacetone phosphate transport  mitochondrial
   Dihydroxyacetone_phosphate [mitochondrion] -> Dihydroxyacetone_phosphate [cytosol]

30. Dhnpt mitochondrial transport, EC 5.1.99.
   Dihydroneopterin [cytosol] <-> Dihydroneopterin [mitochondrion]

31. Dihydropteroate mitochondrial transport via diffusion
   Dihydropteroate [cytosol] <-> Dihydropteroate [mitochondrion]

32. D lactate transport  mitochondrial
   H [cytosol] + D_Lactate [cytosol] <-> H [mitochondrion] + D_Lactate [mitochondrion]

33. D lactatepyruvate antiport  mitochondrial
   D_Lactate [cytosol] + Pyruvate [mitochondrion] <-> D_Lactate [mitochondrion] + Pyruvate [cytosol]

34. Pyruvate mitochondrial transport via proton symport
   H [cytosol] + Pyruvate [cytosol] <-> H [mitochondrion] + Pyruvate [mitochondrion]

35. D erythrose 4 phosphate mtiochondrial transport via diffusion
   D Erythrose 4 phosphate [cytosol] <-> D Erythrose 4 phosphate [mitochondrion]

36. Ethanol transport to mitochondria  diffusion
   Ethanol [cytosol] <-> Ethanol [mitochondrion]

37. Iron  II  uptake  mitochondrial
   Fe2 [cytosol] -> Fe2 [mitochondrion]

38. Formate mitochondrial transport
   Formate [mitochondrion] -> Formate [cytosol]

39. Fumarate reductase  cytosolicmitochondrial, EC 1.3.5.1, 1.3.99.1
   FADH2 [mitochondrion] + Fumarate [cytosol] -> FAD [mitochondrion] + Succinate [cytosol]
   Genes: FRD1

40. Glycoaldehyde mitochondrial transport
   Glycolaldehyde [cytosol] <-> Glycolaldehyde [mitochondrion]

41. L glutamate transport into mitochondria via hydroxide ion antiport
   L_Glutamate [cytosol] + hydroxide_ion [mitochondrion] -> L_Glutamate [mitochondrion] + hydroxide_ion [cytosol]

42. Glycerol 3 phosphate shuttle
   Glycerol 3 phosphate [cytosol] -> Glycerol 3 phosphate [mitochondrion]

43. Glycine mitochondrial transport via proton symport
   Glycine [cytosol] + H [cytosol] <-> Glycine [mitochondrion] + H [mitochondrion]

44. GTPGDP translocase  mitochondrial  electroneutral
   GDP [mitochondrion] + GTP [cytosol] + H [cytosol] -> GDP [cytosol] + GTP [mitochondrion] + H [mitochondrion]
   Genes: GGC1

45. H2O transport  mitochondrial
   H2O [cytosol] <-> H2O [mitochondrion]

46. Hydroxymethylglutaryl CoA reversible mitochondrial transport
   Hydroxymethylglutaryl_CoA [cytosol] <-> Hydroxymethylglutaryl_CoA [mitochondrion]

47. Isoamyl alcohol transport  mitochondrial
   Isoamyl_alcohol [cytosol] <-> Isoamyl_alcohol [mitochondrion]

48. Isobutyl alcohol transport  mitochondrial
   isobutyl_alcohol [cytosol] <-> isobutyl_alcohol [mitochondrion]

49. Indole 3 acetaldehyde mitochondrial transport via diffusion
   Indole 3 acetaldehyde [cytosol] <-> Indole 3 acetaldehyde [mitochondrion]

50. Isoleucine transport from mitochondria to cytosol
   L_Isoleucine [mitochondrion] -> L_Isoleucine [cytosol]

51. Tryptophol transport  mitochondrial
   Indole 3 ethanol [cytosol] <-> Indole 3 ethanol [mitochondrion]

52. Isopentenyl diphosphate transport  mitochondrial
   Isopentenyl_diphosphate [cytosol] <-> Isopentenyl_diphosphate [mitochondrion]

53. NH3 mitochondrial transport
   Ammonium [cytosol] <-> Ammonium [mitochondrion]

54. O2 transport  diffusion
   O2 [cytosol] <-> O2 [mitochondrion]

55. Phenylacetaldehyde transport  mitochondrial
   Phenylacetaldehyde [cytosol] <-> Phenylacetaldehyde [mitochondrion]

56. Panthetheine 4  phosphate reversible mitochondrial transport
   Pantetheine 4 phosphate [cytosol] <-> Pantetheine 4 phosphate [mitochondrion]

57. Pantothenate mitochondrial transport
   R Pantoate [cytosol] <-> R Pantoate [mitochondrion]

58. Adenosine 3  5  bisphosphate mitochondrial transport
   Adenosine 3 5 bisphosphate [cytosol] <-> Adenosine 3 5 bisphosphate [mitochondrion]

59. Phosphatidate reversible transport  mitochondrial  yeast specific
   Phosphatidate yeast specific [cytosol] <-> Phosphatidate yeast specific [mitochondrion]

60. All trans Pentaprenyl diphosphate transport  mitochondrial
   all trans Pentaprenyl diphosphate [cytosol] <-> all trans Pentaprenyl diphosphate [mitochondrion]

61. Phosphatidylethanolamine mitochondrial transport  yeast specific
   phosphatidylethanolamine yeast specific [cytosol] <-> phosphatidylethanolamine yeast specific [mitochondrion]

62. Phosphate transporter  mitochondrial
   H [cytosol] + Phosphate [cytosol] <-> H [mitochondrion] + Phosphate [mitochondrion]
   Genes: MIR1

63. L proline transport  mitochondrial
   L_Proline [cytosol] <-> L_Proline [mitochondrion]

64. Phosphatidylserine mitochondrial  transport  yeast specific
   phosphatidylserine yeast specific [cytosol] <-> phosphatidylserine yeast specific [mitochondrion]

65. Serine mitochondrial transport via proton symport
   H [cytosol] + L_Serine [cytosol] <-> H [mitochondrion] + L_Serine [mitochondrion]

66. Threonine mitochondrial transport via proton symport
   H [cytosol] + L_Threonine [cytosol] <-> H [mitochondrion] + L_Threonine [mitochondrion]

67. Tyrosine mitochondrial transport via proton symport
   H [cytosol] + L_Tyrosine [cytosol] <-> H [mitochondrion] + L_Tyrosine [mitochondrion]

68. Valine reversible mitochondrial transport via proton symport
   H [cytosol] + L_Valine [cytosol] <-> H [mitochondrion] + L_Valine [mitochondrion]

Subsystem: Transport, Mitochondrial